blankName (QuantitativeBiology/ai-hackathon-humangem): Transport reactions (part 8 of 20)
Organism: Homo sapiens
4157 reactions and 563 genes.

1207. MAR05859
   Na+ [extracellular] + ornithine [cytosol] + phenylalanine [extracellular] -> Na+ [cytosol] + ornithine [extracellular] + phenylalanine [cytosol]
   Genes: SLC7A6
   Evidence: PMID 14770309, 14770310

1208. MAR05943
   methionine [cytosol] + ornithine [extracellular] -> methionine [extracellular] + ornithine [cytosol]
   Genes: SLC7A9 and SLC7A6 and SLC3A1
   Evidence: PMID 14770309, 14770310

1209. MAR05650
   methionine [extracellular] + Na+ [extracellular] + serine [cytosol] -> methionine [cytosol] + Na+ [cytosol] + serine [extracellular]
   Genes: SLC7A6 or SLC7A5
   Evidence: PMID 14770309, 14770310

1210. MAR05635
   methionine [cytosol] + Na+ [extracellular] + serine [extracellular] -> methionine [extracellular] + Na+ [cytosol] + serine [cytosol]
   Genes: SLC7A6 or SLC7A5
   Evidence: PMID 14770309, 14770310

1211. MAR05651
   methionine [extracellular] + Na+ [extracellular] + tryptophan [cytosol] -> methionine [cytosol] + Na+ [cytosol] + tryptophan [extracellular]
   Genes: SLC7A6 or SLC7A5
   Evidence: PMID 14770309, 14770310

1212. MAR05666
   methionine [cytosol] + Na+ [extracellular] + tryptophan [extracellular] -> methionine [extracellular] + Na+ [cytosol] + tryptophan [cytosol]
   Genes: SLC7A6 or SLC7A5
   Evidence: PMID 14770309, 14770310

1213. MAR05652
   methionine [extracellular] + Na+ [extracellular] + phenylalanine [cytosol] -> methionine [cytosol] + Na+ [cytosol] + phenylalanine [extracellular]
   Genes: SLC7A6 or SLC7A5
   Evidence: PMID 14770309, 14770310

1214. MAR05681
   methionine [cytosol] + Na+ [extracellular] + phenylalanine [extracellular] -> methionine [extracellular] + Na+ [cytosol] + phenylalanine [cytosol]
   Genes: SLC7A6
   Evidence: PMID 14770309, 14770310

1215. MAR05653
   methionine [extracellular] + Na+ [extracellular] + tyrosine [cytosol] -> methionine [cytosol] + Na+ [cytosol] + tyrosine [extracellular]
   Genes: SLC7A6 or SLC7A5
   Evidence: PMID 14770309, 14770310

1216. MAR05696
   methionine [cytosol] + Na+ [extracellular] + tyrosine [extracellular] -> methionine [extracellular] + Na+ [cytosol] + tyrosine [cytosol]
   Genes: SLC7A6
   Evidence: PMID 14770309, 14770310

1217. MAR05655
   leucine [cytosol] + methionine [extracellular] + Na+ [extracellular] -> leucine [extracellular] + methionine [cytosol] + Na+ [cytosol]
   Genes: SLC7A6 or SLC7A5
   Evidence: PMID 14770309, 14770310

1218. MAR05725
   leucine [extracellular] + Na+ [extracellular] + serine [cytosol] -> leucine [cytosol] + Na+ [cytosol] + serine [extracellular]
   Genes: SLC7A6
   Evidence: PMID 14770309, 14770310

1219. MAR05640
   leucine [cytosol] + Na+ [extracellular] + serine [extracellular] -> leucine [extracellular] + Na+ [cytosol] + serine [cytosol]
   Genes: SLC7A6 or SLC7A5
   Evidence: PMID 14770309, 14770310

1220. MAR05726
   leucine [extracellular] + methionine [cytosol] + Na+ [extracellular] -> leucine [cytosol] + methionine [extracellular] + Na+ [cytosol]
   Genes: SLC7A6
   Evidence: PMID 14770309, 14770310

1221. MAR05670
   leucine [cytosol] + Na+ [extracellular] + tryptophan [extracellular] -> leucine [extracellular] + Na+ [cytosol] + tryptophan [cytosol]
   Genes: SLC7A6 or SLC7A5
   Evidence: PMID 14770309, 14770310

1222. MAR05727
   leucine [extracellular] + Na+ [extracellular] + tryptophan [cytosol] -> leucine [cytosol] + Na+ [cytosol] + tryptophan [extracellular]
   Genes: SLC7A6
   Evidence: PMID 14770309, 14770310

1223. MAR05685
   leucine [cytosol] + Na+ [extracellular] + phenylalanine [extracellular] -> leucine [extracellular] + Na+ [cytosol] + phenylalanine [cytosol]
   Genes: SLC7A6
   Evidence: PMID 14770309, 14770310

1224. MAR05728
   leucine [extracellular] + Na+ [extracellular] + phenylalanine [cytosol] -> leucine [cytosol] + Na+ [cytosol] + phenylalanine [extracellular]
   Genes: SLC7A6
   Evidence: PMID 14770309, 14770310

1225. MAR05700
   leucine [cytosol] + Na+ [extracellular] + tyrosine [extracellular] -> leucine [extracellular] + Na+ [cytosol] + tyrosine [cytosol]
   Genes: SLC7A6
   Evidence: PMID 14770309, 14770310

1226. MAR05729
   leucine [extracellular] + Na+ [extracellular] + tyrosine [cytosol] -> leucine [cytosol] + Na+ [cytosol] + tyrosine [extracellular]
   Genes: SLC7A6
   Evidence: PMID 14770309, 14770310

1227. MAR05746
   leucine [cytosol] + Na+ [extracellular] + proline [extracellular] -> leucine [extracellular] + Na+ [cytosol] + proline [cytosol]
   Genes: SLC7A6
   Evidence: PMID 14770309, 14770310

1228. MAR05731
   leucine [extracellular] + Na+ [extracellular] + proline [cytosol] -> leucine [cytosol] + Na+ [cytosol] + proline [extracellular]
   Genes: SLC7A6
   Evidence: PMID 14770309, 14770310

1229. MAR05776
   leucine [cytosol] + Na+ [extracellular] + valine [extracellular] -> leucine [extracellular] + Na+ [cytosol] + valine [cytosol]
   Genes: SLC7A6
   Evidence: PMID 14770309, 14770310

1230. MAR05733
   leucine [extracellular] + Na+ [extracellular] + valine [cytosol] -> leucine [cytosol] + Na+ [cytosol] + valine [extracellular]
   Genes: SLC7A6
   Evidence: PMID 14770309, 14770310

1231. MAR05791
   leucine [cytosol] + Na+ [extracellular] + threonine [extracellular] -> leucine [extracellular] + Na+ [cytosol] + threonine [cytosol]
   Genes: SLC7A6
   Evidence: PMID 14770309, 14770310

1232. MAR05734
   leucine [extracellular] + Na+ [extracellular] + threonine [cytosol] -> leucine [cytosol] + Na+ [cytosol] + threonine [extracellular]
   Genes: SLC7A6
   Evidence: PMID 14770309, 14770310

1233. MAR05916
   leucine [cytosol] + lysine [extracellular] -> leucine [extracellular] + lysine [cytosol]
   Genes: SLC7A9 and SLC7A6 and SLC3A1
   Evidence: PMID 14770309, 14770310

1234. MAR05872
   leucine [extracellular] + lysine [cytosol] + Na+ [extracellular] -> leucine [cytosol] + lysine [extracellular] + Na+ [cytosol]
   Genes: SLC7A6
   Evidence: PMID 14770309, 14770310

1235. MAR05948
   leucine [cytosol] + ornithine [extracellular] -> leucine [extracellular] + ornithine [cytosol]
   Genes: SLC7A9 and SLC7A6 and SLC3A1
   Evidence: PMID 14770309, 14770310

1236. MAR05874
   leucine [extracellular] + Na+ [extracellular] + ornithine [cytosol] -> leucine [cytosol] + Na+ [cytosol] + ornithine [extracellular]
   Genes: SLC7A6
   Evidence: PMID 14770309, 14770310

1237. MAR05109
   leucine [cytosol] + H+ [inner mitochondria] -> H+ [mitochondria] + leucine [mitochondria]

1238. Transport of L-Leucine, Mitochondrial (MAR01480), EC 1.1.1.28
   leucine [cytosol] <-> leucine [mitochondria]
   Evidence: PMID 11004451

1239. Transport of 3, 4-Dihydroxy-L-Phenylalanine by Lat1 in Association with 4F2Hc, Across the Apical Surface of the Membranes (MAR06859)
   L-dopa [extracellular] + leucine [cytosol] -> L-dopa [cytosol] + leucine [extracellular]
   Genes: SLC7A5 and SLC3A2
   Evidence: PMID 19035290, 12634921, 12063083, 11546643, 16027961, 11901210
   Note: Hans Gerhard Vogel, Franz J. Hock, Jochen Maas, Dieter Mayer (2006), Drug discovery and evaluation: Safety and pharmacokinetic assays, Springer publication, Chapter II D, page 456, table 3

1240. MAR08081
   L-dopa [cytosol] <-> L-dopa [extracellular]
   Genes: SLC16A10

1241. MAR09595
   chloride [extracellular] + leucine [extracellular] + 2 Na+ [extracellular] -> chloride [cytosol] + leucine [cytosol] + 2 Na+ [cytosol]
   Genes: SLC6A9 or SLC6A14

1242. Transport of L-Cystine (L-Leucine antiport) by B0, +At Transporter (MAR06892)
   cystine [extracellular] + leucine [cytosol] -> cystine [cytosol] + leucine [extracellular]
   Genes: SLC7A9 and SLC3A1
   Evidence: PMID 10958334, 19184091, 18195088, 11546643

1243. Transport of L-Kynurenine (MAR09403), EC 5.1.3.1
   leucine [cytosol] + kynurenine [extracellular] <-> kynurenine [cytosol] + leucine [extracellular]
   Genes: SLC43A1

1244. Transport of L-Kynurenine (MAR09274)
   kynurenine [extracellular] <-> kynurenine [cytosol]
   Genes: SLC43A1 or SLC43A2

1245. Transport of L-Kynurenine (MAR09402)
   phenylalanine [cytosol] + kynurenine [extracellular] <-> kynurenine [cytosol] + phenylalanine [extracellular]
   Genes: SLC7A8

1246. MAR05082
   phenylalanine [cytosol] <-> phenylalanine [extracellular]
   Genes: (SLC7A8 and SLC3A2) or SLC7A2 or SLC7A5 or SLC16A10 or SLC36A1 or SLC7A1 or SLC43A1 or SLC7A7 or SLC7A3 or SLC43A2
   Evidence: PMID 12930836, 16288981, 911815, 10049700, 10574970, 11389679, 11557028, 11564694, 12824232, 14574404

1247. MAR05319
   Na+ [extracellular] + phenylalanine [extracellular] -> Na+ [cytosol] + phenylalanine [cytosol]
   Genes: SLC7A2 or SLC38A1 or SLC38A2 or SLC38A4 or SLC7A1 or SLC7A3 or SLC6A19

1248. MAR05502
   phenylalanine [cytosol] + serine [extracellular] <-> phenylalanine [extracellular] + serine [cytosol]
   Genes: SLC7A5
   Evidence: PMID 14770309, 14770310

1249. MAR05523
   phenylalanine [cytosol] + tryptophan [extracellular] <-> phenylalanine [extracellular] + tryptophan [cytosol]
   Genes: SLC7A5
   Evidence: PMID 14770309, 14770310

1250. MAR05533
   phenylalanine [cytosol] + tyrosine [extracellular] <-> phenylalanine [extracellular] + tyrosine [cytosol]
   Genes: SLC7A5 or ABCA1
   Evidence: PMID 14770309, 14770310

1251. MAR05536
   phenylalanine [cytosol] + proline [extracellular] <-> phenylalanine [extracellular] + proline [cytosol]
   Genes: SLC7A5 or ABCA1
   Evidence: PMID 14770309, 14770310

1252. MAR05538
   phenylalanine [cytosol] + valine [extracellular] <-> phenylalanine [extracellular] + valine [cytosol]
   Genes: SLC7A5 or ABCA1
   Evidence: PMID 14770309, 14770310

1253. MAR05539
   phenylalanine [cytosol] + threonine [extracellular] <-> phenylalanine [extracellular] + threonine [cytosol]
   Genes: SLC7A5 or ABCA1
   Evidence: PMID 14770309, 14770310

1254. MAR05680
   Na+ [extracellular] + phenylalanine [extracellular] + serine [cytosol] -> Na+ [cytosol] + phenylalanine [cytosol] + serine [extracellular]
   Genes: SLC7A6
   Evidence: PMID 14770309, 14770310

1255. MAR05637
   Na+ [extracellular] + phenylalanine [cytosol] + serine [extracellular] -> Na+ [cytosol] + phenylalanine [extracellular] + serine [cytosol]
   Genes: SLC7A6 or SLC7A5
   Evidence: PMID 14770309, 14770310

1256. MAR05682
   Na+ [extracellular] + phenylalanine [extracellular] + tryptophan [cytosol] -> Na+ [cytosol] + phenylalanine [cytosol] + tryptophan [extracellular]
   Genes: SLC7A6
   Evidence: PMID 14770309, 14770310

1257. MAR05667
   Na+ [extracellular] + phenylalanine [cytosol] + tryptophan [extracellular] -> Na+ [cytosol] + phenylalanine [extracellular] + tryptophan [cytosol]
   Genes: SLC7A6 or SLC7A5
   Evidence: PMID 14770309, 14770310

1258. MAR05683
   Na+ [extracellular] + phenylalanine [extracellular] + tyrosine [cytosol] -> Na+ [cytosol] + phenylalanine [cytosol] + tyrosine [extracellular]
   Genes: SLC7A6
   Evidence: PMID 14770309, 14770310

1259. MAR05698
   Na+ [extracellular] + phenylalanine [cytosol] + tyrosine [extracellular] -> Na+ [cytosol] + phenylalanine [extracellular] + tyrosine [cytosol]
   Genes: SLC7A6
   Evidence: PMID 14770309, 14770310

1260. MAR05686
   Na+ [extracellular] + phenylalanine [extracellular] + proline [cytosol] -> Na+ [cytosol] + phenylalanine [cytosol] + proline [extracellular]
   Genes: SLC7A6
   Evidence: PMID 14770309, 14770310

1261. MAR05743
   Na+ [extracellular] + phenylalanine [cytosol] + proline [extracellular] -> Na+ [cytosol] + phenylalanine [extracellular] + proline [cytosol]
   Genes: SLC7A6
   Evidence: PMID 14770309, 14770310

1262. MAR05688
   Na+ [extracellular] + phenylalanine [extracellular] + valine [cytosol] -> Na+ [cytosol] + phenylalanine [cytosol] + valine [extracellular]
   Genes: SLC7A6
   Evidence: PMID 14770309, 14770310

1263. MAR05773
   Na+ [extracellular] + phenylalanine [cytosol] + valine [extracellular] -> Na+ [cytosol] + phenylalanine [extracellular] + valine [cytosol]
   Genes: SLC7A6
   Evidence: PMID 14770309, 14770310

1264. MAR05689
   Na+ [extracellular] + phenylalanine [extracellular] + threonine [cytosol] -> Na+ [cytosol] + phenylalanine [cytosol] + threonine [extracellular]
   Genes: SLC7A6
   Evidence: PMID 14770309, 14770310

1265. MAR05788
   Na+ [extracellular] + phenylalanine [cytosol] + threonine [extracellular] -> Na+ [cytosol] + phenylalanine [extracellular] + threonine [cytosol]
   Genes: SLC7A6
   Evidence: PMID 14770309, 14770310

1266. MAR05857
   lysine [cytosol] + Na+ [extracellular] + phenylalanine [extracellular] -> lysine [extracellular] + Na+ [cytosol] + phenylalanine [cytosol]
   Genes: SLC7A6
   Evidence: PMID 14770309, 14770310

1267. MAR05910
   lysine [extracellular] + serine [cytosol] -> lysine [cytosol] + serine [extracellular]
   Genes: SLC7A9 and SLC7A6 and SLC3A1
   Evidence: PMID 14770309, 14770310

1268. MAR05842
   lysine [cytosol] + Na+ [extracellular] + serine [extracellular] -> lysine [extracellular] + Na+ [cytosol] + serine [cytosol]
   Genes: SLC7A6 or SLC3A1 or SLC7A7
   Evidence: PMID 14770309, 14770310

1269. MAR05911
   lysine [extracellular] + methionine [cytosol] -> lysine [cytosol] + methionine [extracellular]
   Genes: SLC7A9 and SLC7A6 and SLC3A1
   Evidence: PMID 14770309, 14770310

1270. MAR05847
   lysine [cytosol] + methionine [extracellular] + Na+ [extracellular] -> lysine [extracellular] + methionine [cytosol] + Na+ [cytosol]
   Genes: SLC7A6
   Evidence: PMID 14770309, 14770310

1271. MAR05912
   lysine [extracellular] + tryptophan [cytosol] -> lysine [cytosol] + tryptophan [extracellular]
   Genes: SLC7A9 and SLC7A6 and SLC3A1
   Evidence: PMID 14770309, 14770310

1272. MAR05852
   lysine [cytosol] + Na+ [extracellular] + tryptophan [extracellular] -> lysine [extracellular] + Na+ [cytosol] + tryptophan [cytosol]
   Genes: SLC7A6
   Evidence: PMID 14770309, 14770310

1273. MAR05913
   lysine [extracellular] + phenylalanine [cytosol] -> lysine [cytosol] + phenylalanine [extracellular]
   Genes: SLC7A9 and SLC7A6 and SLC3A1
   Evidence: PMID 14770309, 14770310

1274. MAR05862
   lysine [cytosol] + Na+ [extracellular] + tyrosine [extracellular] -> lysine [extracellular] + Na+ [cytosol] + tyrosine [cytosol]
   Genes: SLC7A6
   Evidence: PMID 14770309, 14770310

1275. MAR05914
   lysine [extracellular] + tyrosine [cytosol] -> lysine [cytosol] + tyrosine [extracellular]
   Genes: SLC7A9 and SLC7A6 and SLC3A1
   Evidence: PMID 14770309, 14770310

1276. MAR05877
   lysine [cytosol] + Na+ [extracellular] + proline [extracellular] -> lysine [extracellular] + Na+ [cytosol] + proline [cytosol]
   Genes: SLC7A6
   Evidence: PMID 14770309, 14770310

1277. MAR05917
   lysine [extracellular] + proline [cytosol] -> lysine [cytosol] + proline [extracellular]
   Genes: SLC7A9 and SLC7A6 and SLC3A1
   Evidence: PMID 14770309, 14770310

1278. MAR05887
   lysine [cytosol] + Na+ [extracellular] + valine [extracellular] -> lysine [extracellular] + Na+ [cytosol] + valine [cytosol]
   Genes: SLC7A6
   Evidence: PMID 14770309, 14770310

1279. MAR05919
   lysine [extracellular] + valine [cytosol] -> lysine [cytosol] + valine [extracellular]
   Genes: SLC7A9 and SLC7A6 and SLC3A1
   Evidence: PMID 14770309, 14770310

1280. MAR05892
   lysine [cytosol] + Na+ [extracellular] + threonine [extracellular] -> lysine [extracellular] + Na+ [cytosol] + threonine [cytosol]
   Genes: SLC7A6
   Evidence: PMID 14770309, 14770310

1281. MAR05920
   lysine [extracellular] + threonine [cytosol] -> lysine [cytosol] + threonine [extracellular]
   Genes: SLC7A9 and SLC7A6 and SLC3A1
   Evidence: PMID 14770309, 14770310

1282. MAR06302
   lysine [cytosol] + ornithine [mitochondria] + H+ [inner mitochondria] -> H+ [mitochondria] + lysine [mitochondria] + ornithine [cytosol]
   Genes: SLC25A15 or SLC25A2
   Evidence: PMID 14598172

1283. MAR06301
   lysine [mitochondria] + ornithine [cytosol] + H+ [inner mitochondria] -> H+ [mitochondria] + lysine [cytosol] + ornithine [mitochondria]
   Genes: SLC25A15 or SLC25A2
   Evidence: PMID 14598172

1284. MAR08016
   lysine [cytosol] -> lysine [peroxisome]

1285. MAR08918
   lysine [cytosol] <-> lysine [nucleus]

1286. MAR05105
   H+ [cytosol] + ornithine [mitochondria] -> H+ [mitochondria] + ornithine [cytosol]
   Genes: SLC25A15 or SLC25A2
   Evidence: PMID 14598172, 8132483

1287. MAR05864
   Na+ [extracellular] + ornithine [cytosol] + tyrosine [extracellular] -> Na+ [cytosol] + ornithine [extracellular] + tyrosine [cytosol]
   Genes: SLC7A6
   Evidence: PMID 14770309, 14770310

1288. MAR05944
   ornithine [extracellular] + tryptophan [cytosol] -> ornithine [cytosol] + tryptophan [extracellular]
   Genes: SLC7A9 and SLC7A6 and SLC3A1
   Evidence: PMID 14770309, 14770310

1289. MAR05879
   Na+ [extracellular] + ornithine [cytosol] + proline [extracellular] -> Na+ [cytosol] + ornithine [extracellular] + proline [cytosol]
   Genes: SLC7A6
   Evidence: PMID 14770309, 14770310

1290. MAR05945
   ornithine [extracellular] + phenylalanine [cytosol] -> ornithine [cytosol] + phenylalanine [extracellular]
   Genes: SLC7A9 and SLC7A6 and SLC3A1
   Evidence: PMID 14770309, 14770310

1291. MAR05889
   Na+ [extracellular] + ornithine [cytosol] + valine [extracellular] -> Na+ [cytosol] + ornithine [extracellular] + valine [cytosol]
   Genes: SLC7A6
   Evidence: PMID 14770309, 14770310

1292. MAR05946
   ornithine [extracellular] + tyrosine [cytosol] -> ornithine [cytosol] + tyrosine [extracellular]
   Genes: SLC7A9 and SLC7A6 and SLC3A1
   Evidence: PMID 14770309, 14770310

1293. MAR05894
   Na+ [extracellular] + ornithine [cytosol] + threonine [extracellular] -> Na+ [cytosol] + ornithine [extracellular] + threonine [cytosol]
   Genes: SLC7A6
   Evidence: PMID 14770309, 14770310

1294. MAR05949
   ornithine [extracellular] + proline [cytosol] -> ornithine [cytosol] + proline [extracellular]
   Genes: SLC7A9 and SLC7A6 and SLC3A1
   Evidence: PMID 14770309, 14770310

1295. MAR05527
   proline [cytosol] + tryptophan [extracellular] <-> proline [extracellular] + tryptophan [cytosol]
   Genes: SLC7A5 or ABCA1
   Evidence: PMID 14770309, 14770310

1296. MAR05544
   proline [cytosol] + tyrosine [extracellular] <-> proline [extracellular] + tyrosine [cytosol]
   Genes: SLC7A5
   Evidence: PMID 14770309, 14770310

1297. MAR05564
   proline [cytosol] + valine [extracellular] <-> proline [extracellular] + valine [cytosol]
   Genes: SLC7A5
   Evidence: PMID 14770309, 14770310

1298. MAR05565
   proline [cytosol] + threonine [extracellular] <-> proline [extracellular] + threonine [cytosol]
   Genes: SLC7A5
   Evidence: PMID 14770309, 14770310

1299. MAR05740
   Na+ [extracellular] + proline [extracellular] + serine [cytosol] -> Na+ [cytosol] + proline [cytosol] + serine [extracellular]
   Genes: SLC7A6
   Evidence: PMID 14770309, 14770310

1300. MAR05641
   Na+ [extracellular] + proline [cytosol] + serine [extracellular] -> Na+ [cytosol] + proline [extracellular] + serine [cytosol]
   Genes: SLC7A6 or SLC7A5
   Evidence: PMID 14770309, 14770310

1301. MAR05741
   methionine [cytosol] + Na+ [extracellular] + proline [extracellular] -> methionine [extracellular] + Na+ [cytosol] + proline [cytosol]
   Genes: SLC7A6
   Evidence: PMID 14770309, 14770310

1302. MAR05656
   methionine [extracellular] + Na+ [extracellular] + proline [cytosol] -> methionine [cytosol] + Na+ [cytosol] + proline [extracellular]
   Genes: SLC7A6 or SLC7A5
   Evidence: PMID 14770309, 14770310

1303. MAR05771
   methionine [cytosol] + Na+ [extracellular] + valine [extracellular] -> methionine [extracellular] + Na+ [cytosol] + valine [cytosol]
   Genes: SLC7A6
   Evidence: PMID 14770309, 14770310

1304. MAR05658
   methionine [extracellular] + Na+ [extracellular] + valine [cytosol] -> methionine [cytosol] + Na+ [cytosol] + valine [extracellular]
   Genes: SLC7A6 or SLC7A5
   Evidence: PMID 14770309, 14770310

1305. MAR05786
   methionine [cytosol] + Na+ [extracellular] + threonine [extracellular] -> methionine [extracellular] + Na+ [cytosol] + threonine [cytosol]
   Genes: SLC7A6
   Evidence: PMID 14770309, 14770310

1306. MAR05659
   methionine [extracellular] + Na+ [extracellular] + threonine [cytosol] -> methionine [cytosol] + Na+ [cytosol] + threonine [extracellular]
   Genes: SLC7A6 or SLC7A5
   Evidence: PMID 14770309, 14770310

1307. MAR05112
   methionine [cytosol] -> methionine [mitochondria]
   Evidence: PMID 911815, 12930836, 16288981

1308. MAR05091
   threonine [extracellular] -> threonine [cytosol]
   Genes: (SLC7A8 and SLC3A2) or SLC7A2 or SLC7A5 or SLC36A1 or SLC7A10 or SLC7A1 or SLC43A1 or SLC7A7 or SLC7A3 or SLC43A2
   Evidence: PMID 12930836, 16288981, 911815, 10049700, 10574970, 11389679, 11557028, 11564694, 12824232, 14574404

1309. MAR05509
   serine [cytosol] + threonine [extracellular] <-> serine [extracellular] + threonine [cytosol]
   Genes: SLC7A5
   Evidence: PMID 14770309, 14770310

1310. MAR05079
   serine [extracellular] -> serine [cytosol]
   Genes: (SLC7A8 and SLC3A2) or SLC7A2 or SLC7A5 or SLC36A1 or SLC7A10 or SLC7A1 or SLC43A1 or SLC7A7 or SLC7A3 or SLC43A2
   Evidence: PMID 12930836, 16288981, 911815, 10049700, 10574970, 11389679, 11557028, 11564694, 12824232, 14574404

1311. MAR05501
   serine [cytosol] + tryptophan [extracellular] <-> serine [extracellular] + tryptophan [cytosol]
   Genes: SLC7A5
   Evidence: PMID 14770309, 14770310

1312. MAR05503
   serine [cytosol] + tyrosine [extracellular] <-> serine [extracellular] + tyrosine [cytosol]
   Genes: SLC7A5
   Evidence: PMID 14770309, 14770310

1313. MAR05508
   serine [cytosol] + valine [extracellular] <-> serine [extracellular] + valine [cytosol]
   Genes: SLC7A5
   Evidence: PMID 14770309, 14770310

1314. MAR05636
   Na+ [extracellular] + serine [extracellular] + tryptophan [cytosol] -> Na+ [cytosol] + serine [cytosol] + tryptophan [extracellular]
   Genes: SLC7A6 or SLC7A5
   Evidence: PMID 14770309, 14770310

1315. MAR05665
   Na+ [extracellular] + serine [cytosol] + tryptophan [extracellular] -> Na+ [cytosol] + serine [extracellular] + tryptophan [cytosol]
   Genes: SLC7A6 or SLC7A5
   Evidence: PMID 14770309, 14770310

1316. MAR05638
   Na+ [extracellular] + serine [extracellular] + tyrosine [cytosol] -> Na+ [cytosol] + serine [cytosol] + tyrosine [extracellular]
   Genes: SLC7A6 or SLC7A5
   Evidence: PMID 14770309, 14770310

1317. MAR05695
   Na+ [extracellular] + serine [cytosol] + tyrosine [extracellular] -> Na+ [cytosol] + serine [extracellular] + tyrosine [cytosol]
   Genes: SLC7A6
   Evidence: PMID 14770309, 14770310

1318. MAR05643
   Na+ [extracellular] + serine [extracellular] + valine [cytosol] -> Na+ [cytosol] + serine [cytosol] + valine [extracellular]
   Genes: SLC7A6 or SLC7A5
   Evidence: PMID 14770309, 14770310

1319. MAR05770
   Na+ [extracellular] + serine [cytosol] + valine [extracellular] -> Na+ [cytosol] + serine [extracellular] + valine [cytosol]
   Genes: SLC7A6
   Evidence: PMID 14770309, 14770310

1320. MAR05644
   Na+ [extracellular] + serine [extracellular] + threonine [cytosol] -> Na+ [cytosol] + serine [cytosol] + threonine [extracellular]
   Genes: SLC7A6 or SLC1A5 or SLC1A4
   Evidence: PMID 14770309, 14770310

1321. MAR05785
   Na+ [extracellular] + serine [cytosol] + threonine [extracellular] -> Na+ [cytosol] + serine [extracellular] + threonine [cytosol]
   Genes: SLC7A6 or SLC1A5 or SLC1A4
   Evidence: PMID 14770309, 14770310

1322. MAR06374
   H+ [extracellular] + serine [extracellular] -> H+ [cytosol] + serine [cytosol]
   Genes: SLC36A1 or SLC36A4 or SLC36A3 or SLC36A2
   Evidence: PMID 12748860

1323. MAR08687
   cystine [extracellular] + serine [cytosol] -> cystine [cytosol] + serine [extracellular]
   Genes: SLC7A9 and SLC7A6 and SLC3A1

1324. MAR06375
   Na+ [extracellular] + serine [extracellular] -> Na+ [cytosol] + serine [cytosol]
   Genes: SLC6A15 or SLC38A1 or SLC38A2 or SLC38A4 or SLC6A19
   Evidence: PMID 12845534, 10823827, 11452978, 15632147

1325. MAR05114
   serine [cytosol] -> serine [mitochondria]
   Genes: SFXN1 or SFXN3
   Evidence: PMID 30442778

1326. MAR04468
   serine [cytosol] <-> serine [peroxisome]

1327. MAR06381
   H+ [cytosol] + Na+ [extracellular] + serine [extracellular] -> H+ [extracellular] + Na+ [cytosol] + serine [cytosol]
   Genes: SLC38A5 or SLC38A1 or SLC38A2 or SLC38A4
   Evidence: PMID 12845534

1328. MAR08735
   H+ [cytosol] + 2 Na+ [extracellular] + serine [extracellular] -> H+ [extracellular] + 2 Na+ [cytosol] + serine [cytosol]
   Genes: SLC38A5

1329. MAR09600
   chloride [extracellular] + 2 Na+ [extracellular] + serine [extracellular] -> chloride [cytosol] + 2 Na+ [cytosol] + serine [cytosol]
   Genes: SLC6A9 or SLC6A14

1330. Serine Transport by B0At3 (MAR09904)
   chloride [extracellular] + Na+ [extracellular] + serine [extracellular] -> chloride [cytosol] + Na+ [cytosol] + serine [cytosol]
   Genes: CLTRN and SLC6A18

1331. MAR05530
   threonine [cytosol] + tryptophan [extracellular] <-> threonine [extracellular] + tryptophan [cytosol]
   Genes: SLC7A5 or ABCA1
   Evidence: PMID 14770309, 14770310

1332. MAR05326
   Na+ [extracellular] + threonine [extracellular] -> Na+ [cytosol] + threonine [cytosol]
   Genes: SLC6A15 or SLC38A1 or SLC38A2 or SLC38A4
   Evidence: PMID 12845534, 10823827, 11452978, 15632147

1333. MAR05547
   threonine [cytosol] + tyrosine [extracellular] <-> threonine [extracellular] + tyrosine [cytosol]
   Genes: SLC7A5 or SLC4A5
   Evidence: PMID 14770309, 14770310

1334. MAR05572
   threonine [cytosol] + valine [extracellular] <-> threonine [extracellular] + valine [cytosol]
   Genes: SLC7A5
   Evidence: PMID 14770309, 14770310

1335. MAR05787
   Na+ [extracellular] + threonine [extracellular] + tryptophan [cytosol] -> Na+ [cytosol] + threonine [cytosol] + tryptophan [extracellular]
   Genes: SLC7A6
   Evidence: PMID 14770309, 14770310

1336. MAR05674
   Na+ [extracellular] + threonine [cytosol] + tryptophan [extracellular] -> Na+ [cytosol] + threonine [extracellular] + tryptophan [cytosol]
   Genes: SLC7A6 or SLC7A5
   Evidence: PMID 14770309, 14770310

1337. MAR05789
   Na+ [extracellular] + threonine [extracellular] + tyrosine [cytosol] -> Na+ [cytosol] + threonine [cytosol] + tyrosine [extracellular]
   Genes: SLC7A6
   Evidence: PMID 14770309, 14770310

1338. MAR05704
   Na+ [extracellular] + threonine [cytosol] + tyrosine [extracellular] -> Na+ [cytosol] + threonine [extracellular] + tyrosine [cytosol]
   Genes: SLC7A6
   Evidence: PMID 14770309, 14770310

1339. MAR05792
   Na+ [extracellular] + proline [cytosol] + threonine [extracellular] -> Na+ [cytosol] + proline [extracellular] + threonine [cytosol]
   Genes: SLC7A6
   Evidence: PMID 14770309, 14770310

1340. MAR05742
   Na+ [extracellular] + proline [extracellular] + tryptophan [cytosol] -> Na+ [cytosol] + proline [cytosol] + tryptophan [extracellular]
   Genes: SLC7A6
   Evidence: PMID 14770309, 14770310

1341. MAR05671
   Na+ [extracellular] + proline [cytosol] + tryptophan [extracellular] -> Na+ [cytosol] + proline [extracellular] + tryptophan [cytosol]
   Genes: SLC7A6 or SLC7A5
   Evidence: PMID 14770309, 14770310

1342. MAR05744
   Na+ [extracellular] + proline [extracellular] + tyrosine [cytosol] -> Na+ [cytosol] + proline [cytosol] + tyrosine [extracellular]
   Genes: SLC7A6
   Evidence: PMID 14770309, 14770310

1343. MAR05701
   Na+ [extracellular] + proline [cytosol] + tyrosine [extracellular] -> Na+ [cytosol] + proline [extracellular] + tyrosine [cytosol]
   Genes: SLC7A6
   Evidence: PMID 14770309, 14770310

1344. MAR05748
   Na+ [extracellular] + proline [extracellular] + valine [cytosol] -> Na+ [cytosol] + proline [cytosol] + valine [extracellular]
   Genes: SLC7A6
   Evidence: PMID 14770309, 14770310

1345. MAR05777
   Na+ [extracellular] + proline [cytosol] + valine [extracellular] -> Na+ [cytosol] + proline [extracellular] + valine [cytosol]
   Genes: SLC7A6
   Evidence: PMID 14770309, 14770310

1346. MAR05749
   Na+ [extracellular] + proline [extracellular] + threonine [cytosol] -> Na+ [cytosol] + proline [cytosol] + threonine [extracellular]
   Genes: SLC7A6
   Evidence: PMID 14770309, 14770310

1347. MAR04963
   glutamate [mitochondria] + proline [cytosol] -> glutamate [cytosol] + proline [mitochondria]
   Evidence: PMID 11004451, 8898903

1348. MAR04931
   cystine [extracellular] + glutamate [cytosol] -> cystine [cytosol] + glutamate [extracellular]
   Genes: SLC7A11 and SLC3A2
   Evidence: PMID 14770309, 14770310

1349. MAR04932
   glutamate [extracellular] + H+ [extracellular] + K+ [cytosol] + 3 Na+ [extracellular] -> glutamate [cytosol] + H+ [cytosol] + K+ [extracellular] + 3 Na+ [cytosol]
   Genes: SLC1A3 or SLC1A6 or SLC1A1 or SLC1A2 or SLC1A7
   Evidence: PMID 14530974

1350. MAR05332
   ATP [cytosol] + glutamate [cytosol] + H2O [cytosol] -> ADP [cytosol] + glutamate [extracellular] + H+ [cytosol] + Pi [cytosol]
   Genes: SLC17A6 or SLC17A7 or SLC17A8

1351. MAR05330
   glutamate [extracellular] + Na+ [extracellular] -> glutamate [cytosol] + Na+ [cytosol]
   Genes: SLC1A3 or SLC1A6 or SLC1A1 or SLC1A2 or SLC1A7 or SLC6A19 or SLC25A20
   Evidence: PMID 10823827

1352. MAR03825
   aspartate [mitochondria] + glutamate [cytosol] + H+ [inner mitochondria] -> aspartate [cytosol] + glutamate [mitochondria] + H+ [mitochondria]
   Genes: SLC25A13 or SLC25A12
   Evidence: PMID 14598172, 18406340

1353. MAR09737
   aspartate [cytosol] -> aspartate [extracellular]

1354. MAR05328
   aspartate [extracellular] + Na+ [extracellular] -> aspartate [cytosol] + Na+ [cytosol]
   Genes: SLC1A3 or SLC1A6 or SLC1A1 or SLC1A2 or SLC25A20
   Evidence: PMID 10823827

1355. MAR03863
   3-sulfinoalanine [cytosol] + aspartate [mitochondria] <-> 3-sulfinoalanine [mitochondria] + aspartate [cytosol]
   Genes: SLC25A13 or SLC25A12

1356. MAR03864
   3-sulfinoalanine [mitochondria] + glutamate [cytosol] + H+ [inner mitochondria] -> 3-sulfinoalanine [cytosol] + glutamate [mitochondria] + H+ [mitochondria]
   Genes: SLC25A13 or SLC25A12

1357. MAR05447
   aspartate [extracellular] + H+ [extracellular] + K+ [cytosol] + 3 Na+ [extracellular] -> aspartate [cytosol] + H+ [cytosol] + K+ [extracellular] + 3 Na+ [cytosol]
   Genes: SLC1A3 or SLC1A6 or SLC1A1 or SLC1A2 or SLC1A7
   Evidence: PMID 14530974

1358. Aspartate Intake by System Asct-1 Transporter (MAR07811)
   aspartate [extracellular] + Na+ [extracellular] + proline [cytosol] -> aspartate [cytosol] + Na+ [cytosol] + proline [extracellular]
   Genes: SLC1A4
   Evidence: PMID 14502423, 11824937
   Note: ISBN:9780121533502 chapter 10, pages 389-391

1359. MAR06373
   H+ [extracellular] + proline [extracellular] -> H+ [cytosol] + proline [cytosol]
   Genes: SLC36A1 or SLC36A4 or SLC36A3 or SLC36A2
   Evidence: PMID 12748860

1360. MAR05125
   proline [cytosol] + H+ [inner mitochondria] -> H+ [mitochondria] + proline [mitochondria]
   Evidence: PMID 11004451

1361. MAR05126
   proline [mitochondria] + H+ [inner mitochondria] -> H+ [mitochondria] + proline [cytosol]

1362. Transport of L-Proline   via Proton Symport, Reversible, Lysosomal (MAR01650), EC 1.14.11.2
   H+ [lysosome] + proline [lysosome] <-> H+ [cytosol] + proline [cytosol]
   Genes: SLC36A1
   Evidence: PMID 11390972, 11959859

1363. Transport of L-Proline, Mitochondrial (MAR01654), EC 1.5.99.8
   proline [cytosol] -> proline [mitochondria]

1364. Glutamate Intake by System Asct-1 Transporter (MAR08972)
   glutamate [extracellular] + Na+ [extracellular] + proline [cytosol] -> glutamate [cytosol] + Na+ [cytosol] + proline [extracellular]
   Genes: SLC1A4
   Evidence: PMID 14502423, 11824937
   Note: ISBN:9780121533502 chapter 10, pages 389-391

1365. MAR05122
   glutamate [cytosol] + H+ [cytosol] -> glutamate [mitochondria] + H+ [mitochondria]
   Genes: SLC25A22 or SLC25A18
   Evidence: PMID 14598172, 8132483

1366. MAR08888
   glutamate [cytosol] <-> glutamate [endoplasmic reticulum]

1367. Orotate-Glutamate Antiport (MAR09031), EC 3.1.1.31
   glutamate [cytosol] + orotate [extracellular] <-> glutamate [extracellular] + orotate [cytosol]
   Genes: SLC22A7

1368. Glutamate Transport by B0At3 (MAR09888)
   chloride [extracellular] + glutamate [extracellular] + Na+ [extracellular] -> chloride [cytosol] + glutamate [cytosol] + Na+ [cytosol]
   Genes: CLTRN and SLC6A18

1369. MAR04875
   orotate [cytosol] <-> orotate [extracellular]
   Evidence: PMID 7419607

1370. Orotate Transporter (MAR11315)
   H+ [extracellular] + orotate [extracellular] -> H+ [cytosol] + orotate [cytosol]
   Evidence: PMID 21749716

1371. MAR08938
   2 Na+ [extracellular] + proline [extracellular] -> 2 Na+ [cytosol] + proline [cytosol]
   Genes: SLC6A7

1372. MAR09617
   chloride [extracellular] + Na+ [extracellular] + proline [extracellular] -> chloride [cytosol] + Na+ [cytosol] + proline [cytosol]
   Genes: SLC6A7

1373. Transport of L-Proline by the Apical Imino Amino Acid Transporters (MAR07194)
   chloride [extracellular] + 2 Na+ [extracellular] + proline [extracellular] -> chloride [cytosol] + 2 Na+ [cytosol] + proline [cytosol]
   Genes: CLTRN and SLC6A20
   Evidence: PMID 19657969, 15632147, 18195088, 18400692

1374. MAR05794
   Na+ [extracellular] + threonine [extracellular] + valine [cytosol] -> Na+ [cytosol] + threonine [cytosol] + valine [extracellular]
   Genes: SLC7A6
   Evidence: PMID 14770309, 14770310

1375. MAR05779
   Na+ [extracellular] + threonine [cytosol] + valine [extracellular] -> Na+ [cytosol] + threonine [extracellular] + valine [cytosol]
   Genes: SLC7A6
   Evidence: PMID 14770309, 14770310

1376. Transport of L-Threonine by Atb0 Transporter (MAR07593)
   chloride [extracellular] + 2 Na+ [extracellular] + threonine [extracellular] -> chloride [cytosol] + 2 Na+ [cytosol] + threonine [cytosol]
   Genes: SLC6A14
   Evidence: PMID 18195088

1377. MAR05952
   ornithine [extracellular] + threonine [cytosol] -> ornithine [cytosol] + threonine [extracellular]
   Genes: SLC7A9 and SLC7A6 and SLC3A1
   Evidence: PMID 14770309, 14770310

1378. MAR05117
   threonine [cytosol] -> threonine [mitochondria]
   Evidence: PMID 911815, 12930836, 16288981

1379. MAR05089
   valine [cytosol] <-> valine [extracellular]
   Genes: (SLC7A8 and SLC3A2) or SLC7A2 or SLC7A5 or SLC36A1 or SLC7A1 or SLC43A1 or SLC7A7 or SLC7A3 or SLC43A2
   Evidence: PMID 12930836, 16288981, 911815, 10049700, 10574970, 11389679, 11557028, 11564694, 12824232, 14574404

1380. MAR05314
   Na+ [extracellular] + valine [extracellular] -> Na+ [cytosol] + valine [cytosol]
   Genes: SLC6A15 or SLC6A19
   Evidence: PMID 12930836, 17322374

1381. MAR05529
   tryptophan [cytosol] + valine [extracellular] <-> tryptophan [extracellular] + valine [cytosol]
   Genes: SLC7A5 or ABCA1
   Evidence: PMID 14770309, 14770310

1382. MAR05080
   tryptophan [cytosol] <-> tryptophan [extracellular]
   Genes: (SLC7A8 and SLC3A2) or SLC7A2 or SLC7A5 or SLC16A10 or SLC36A1 or SLC7A1 or SLC43A1 or SLC7A7 or SLC7A3 or SLC43A2
   Evidence: PMID 12930836, 16288981, 911815, 10049700, 10574970, 11389679, 11557028, 11564694, 12824232, 14574404

1383. MAR05317
   Na+ [extracellular] + tryptophan [extracellular] -> Na+ [cytosol] + tryptophan [cytosol]
   Genes: SLC6A19

1384. MAR05524
   tryptophan [cytosol] + tyrosine [extracellular] <-> tryptophan [extracellular] + tyrosine [cytosol]
   Genes: SLC7A5
   Evidence: PMID 14770309, 14770310

1385. MAR05668
   Na+ [extracellular] + tryptophan [extracellular] + tyrosine [cytosol] -> Na+ [cytosol] + tryptophan [cytosol] + tyrosine [extracellular]
   Genes: SLC7A6 or SLC7A5
   Evidence: PMID 14770309, 14770310

1386. MAR05697
   Na+ [extracellular] + tryptophan [cytosol] + tyrosine [extracellular] -> Na+ [cytosol] + tryptophan [extracellular] + tyrosine [cytosol]
   Genes: SLC7A6
   Evidence: PMID 14770309, 14770310

1387. MAR05673
   Na+ [extracellular] + tryptophan [extracellular] + valine [cytosol] -> Na+ [cytosol] + tryptophan [cytosol] + valine [extracellular]
   Genes: SLC7A6 or SLC7A5
   Evidence: PMID 14770309, 14770310

1388. MAR05772
   Na+ [extracellular] + tryptophan [cytosol] + valine [extracellular] -> Na+ [cytosol] + tryptophan [extracellular] + valine [cytosol]
   Genes: SLC7A6
   Evidence: PMID 14770309, 14770310

1389. Transport of L-Tryptophan by Atb0 Transporter (MAR07595)
   chloride [extracellular] + 2 Na+ [extracellular] + tryptophan [extracellular] -> chloride [cytosol] + 2 Na+ [cytosol] + tryptophan [cytosol]
   Genes: SLC6A14
   Evidence: PMID 18195088

1390. Transport of 3-Hydroxy-L-Kynurenine (MAR09736)
   tryptophan [cytosol] + 3-hydroxy-L-kynurenine [extracellular] <-> 3-hydroxy-L-kynurenine [cytosol] + tryptophan [extracellular]
   Genes: SLC7A5

1391. Tyrptophan Transport by B0At3 (MAR09907)
   chloride [extracellular] + Na+ [extracellular] + tryptophan [extracellular] -> chloride [cytosol] + Na+ [cytosol] + tryptophan [cytosol]
   Genes: CLTRN and SLC6A18

1392. MAR05546
   tyrosine [cytosol] + valine [extracellular] <-> tyrosine [extracellular] + valine [cytosol]
   Genes: SLC7A5
   Evidence: PMID 14770309, 14770310

1393. MAR05074
   tyrosine [cytosol] <-> tyrosine [extracellular]
   Genes: (SLC7A8 and SLC3A2) or SLC7A2 or SLC7A5 or SLC16A10 or SLC36A1 or SLC7A1 or SLC43A1 or SLC7A7 or SLC7A3 or SLC43A2
   Evidence: PMID 12930836, 16288981, 911815, 10049700, 10574970, 11389679, 11557028, 11564694, 12824232, 14574404